Pathway: Phenazine biosynthesis - Cupriavidus sp. KK10
KEGG pathway cuk00405
Organism: Cupriavidus sp. KK10 (Prokaryotes > Bacteria > Betaproteobacteria > Cupriavidus)
Projected from a reference pathway through KEGG orthologs, so not all of it need apply to this organism.
Class: Metabolism > Biosynthesis of other secondary metabolites

Reactions
- 5-Methylphenazine-1-carboxylate => Pyocyanine. 5-Methylphenazine-1-carboxylate + NADH + Oxygen <=> Pyocyanine + NAD+ + CO2 + H2O (R11346, EC 1.14.13.218). Catalysed by 5-methylphenazine-1-carboxylate 1-monooxygenase: KB879_03295.
- Chorismate => Anthranilate. Chorismate + L-Glutamine <=> Anthranilate + Pyruvate + L-Glutamate (R00986, EC 4.1.3.27). Catalysed by anthranilate synthase component I: KB879_28905; anthranilate synthase component II: KB879_28910.
- Phenazine-1-carboxylate => 1-Hydroxyphenazine. Phenazine-1-carboxylate + NADH + Oxygen + H+ <=> 1-Hydroxyphenazine + NAD+ + CO2 + H2O (R11578, EC 1.14.13.218). Catalysed by 5-methylphenazine-1-carboxylate 1-monooxygenase: KB879_03295.
